Ubiquinone and other terpenoid-quinone biosynthesis in Streptococcus mitis NCTC 12261
Subsystem of AGORA 1.03 Streptococcus mitis NCTC 12261, a genome-scale metabolic model of Streptococcus mitis NCTC 12261. It holds 5 reactions.

1. 2-octaprenyl-6-methoxyphenol hydroxylase (anaerobic) (OMPHHX3)
   2-Octaprenyl-6-methoxyphenol + 2 ATP + 3 H2O + NAD+ → 2-Octaprenyl-6-methoxy-1,4-benzoquinol + 2 ADP + 3 H+ + NADH + 2 phosphate  (cytosol)

2. 2-Octaprenyl-6-methoxy-benzoquinol methylase (OMBZLM), EC 2.1.1.201
   2-Octaprenyl-6-methoxy-1,4-benzoquinol + S-Adenosyl-L-methionine → 2-Octaprenyl-3-methyl-6-methoxy- 1,4-benzoquinol + S-Adenosyl-L-homocysteine + H+  (cytosol)

3. 2-Octaprenyl-3-methyl-6-methoxy-1,4-benzoquinol hydroxylase (anaerobic) (OMMBLHX3)
   2-Octaprenyl-3-methyl-6-methoxy- 1,4-benzoquinol + 2 ATP + 3 H2O + NAD+ → 2-Octaprenyl-3-methyl-5-hydroxy-6-methoxy-1,4-benzoquinol + 2 ADP + 3 H+ + NADH + 2 phosphate  (cytosol)

4. 3-Dimethylubiquinonol 3-methyltransferase (DMQMT), EC 2.1.1.64
   2-Octaprenyl-3-methyl-5-hydroxy-6-methoxy-1,4-benzoquinol + S-Adenosyl-L-methionine → S-Adenosyl-L-homocysteine + H+ + Ubiquinol-8  (cytosol)

5. 2-Octaprenylphenol hydroxylase (anaerobic) (OPHHX3)
   2-Octaprenylphenol + 2 ATP + 3 H2O + NAD+ → 2-Octaprenyl-6-hydroxyphenol + 2 ADP + 3 H+ + NADH + 2 phosphate  (cytosol)